RU47_model (JuanJ092/RU47-modelos), a genome-scale metabolic model of an organism or community that the file does not name: subsystems with one or two reactions
The model file names no subsystems; reactions are grouped by the subsystem or pathway that their identifiers have in BiGG, VMH, KEGG or MetaCyc, so a group may be only a fragment of its pathway.

- CoA + 3-Oxoadipyl-CoA -> Acetyl-CoA + Succinyl-CoA in the cytosol. 3-oxoadipyl-CoA thiolase (EC 2.3.1.16, 2.3.1.174), encoded by WP_090456849.1 or WP_174245503.1.
- 4-Carboxymuconolactone + H+ -> 5-Oxo-4,5-dihydrofuran-2-acetate + CO2 in the cytosol. 4 carboxymuconolactone decarboxylase (EC 4.1.1.44), encoded by WP_090456016.1.
Subsystem: Benzoate degradation

- 4-Aminobutanal + H2O + NADP+ <-> 4-Aminobutanoate + 2 H+ + NADPH in the cytosol. 4-Aminobutyraldehyde:NAD+ oxidoreductase (EC 1.2.1.3), encoded by WP_090455100.1 or WP_090456300.1 or WP_090456526.1.
Subsystem: Urea cycle and metabolism of amino groups

- 4-Hydroxy-benzyl alcohol + NAD+ <-> 4-Hydroxybenzaldehyde + H+ + NADH in the cytosol. 4 hydroxy benzyl alcohol dehydrogenase, no gene assigned.
Subsystem: Cofactor and Prosthetic Group Biosynthesis, Thiamine Metabolism

- Acetoacetyl-CoA + H+ + NADPH <-> (R)-3-Hydroxybutyryl-CoA + NADP+ in the cytosol. Acetoacetyl CoA reductase (EC 1.1.1.36), encoded by WP_090457531.1.
Subsystem: PHB byosynthesis

- Arbutin 6-phosphate + H2O -> Beta D glucose 6 phosphate + Hydroquinone in the cytosol. Arbutin 6-phosphate glucohydrolase, no gene assigned.
- Catechol + O2 -> 2-Hydroxymuconate semialdehyde in the cytosol. Catechol oxygen 2 3-oxidoreductasedecyclizing, no gene assigned.
Subsystem: Carbohydrate Metabolism

- R Acetoin + CoA + NAD+ -> Acetaldehyde + Acetyl-CoA + H+ + NADH in the cytosol. Acetoin dehydrogenase, encoded by WP_090451553.1 or WP_090456828.1.
Subsystem: Alternate Carbon, Butanediol Metabolism

- ATP + Deoxycytidine -> ADP + DCMP + H+ in the cytosol. Deoxycytidine kinase (EC 2.7.1.145, 2.7.1.213, 2.7.1.74), no gene assigned.
- 2 H2O + O2 + Urate -> Allantoin + CO2 + Hydrogen peroxide in the cytosol. Uricase (EC 1.7.3.3), encoded by WP_090454384.1.
Subsystem: Nucleotides and nucleic acids

- Adenosyl-cobyric acid + 1-Aminopropan-2-ol + ATP -> Adenosyl cobinamide + ADP + H+ + Phosphate in the cytosol. Adenosylcobinamide-phosphate synthase (EC 6.3.1.10), encoded by WP_090453916.1 and WP_090453918.1.
Subsystem: Vitamins and Cofactor Biosynthesis

- Adenosyl cobinamide + H2O <-> Adenosyl-cobyric acid + 1-Aminopropan-2-ol in the cytosol. MNXR85327 (EC 3.5.1.90), no gene assigned.
Subsystem: Vitamins & Cofactor Biosynthesis

- ATP + H+ + Selenate -> Adenylylselenate + Diphosphate in the cytosol. Selenate adenylyltransferase (EC 2.7.7.4), encoded by WP_256353645.1 or (WP_008046199.1 and WP_090453099.1).
- Adenylylselenate + ATP -> 3'-Phosphoadenylylselenate + ADP + H+ in the cytosol. Adenylyl-selenate kinase (EC 2.7.1.25), encoded by WP_008046199.1 and WP_090453099.1.
Subsystem: Selenoamino acid metabolism

- 5-amino-1-(5-phospho-D-ribosyl)imidazole + H2O -> 4-Amino-5-hydroxymethyl-2-methylpyrimidine + Glycolaldehyde + 0.5 O2 + Phosphate in the cytosol. 4 amino 5 hydroxymethyl 2 methylpyrimidine synthetase, encoded by WP_090454112.1.
Subsystem: Coenzymes and prosthetic groups

- D Arabinose + H+ + NADPH -> Arabl D c + NADP+ in the cytosol. ALDR, no gene assigned.
- Arabl D c + NAD+ -> H+ + NADH + D-Xylulose in the cytosol. AL4D, encoded by WP_007976320.1.
Subsystem: Arabinogalactan biosynthesis

- D-Glyceraldehyde + H+ + NADPH <-> Glycerol + NADP+ in the cytosol. Alcohol dehydrogenase  glycerol  NADP (EC 1.1.1.2, 1.1.1.21, 1.1.1.372, 1.1.1.72), encoded by WP_090452778.1 or WP_090455376.1.
- D-Glyceraldehyde + H2O + NAD+ -> (R)-Glycerate + 2 H+ + NADH in the cytosol. D-Glyceraldehyde dehydrogenase (EC 1.2.1.3), encoded by WP_034148108.1 or WP_090453066.1 or WP_090454923.1 or WP_090455100.1 or WP_090456300.1 or WP_090456526.1.
Subsystem: Glycerolipid metabolism

- H+ + NADH + Propanal <-> NAD+ + 1-Propanol in the cytosol. Alcohol dehydrogenase Propanal (EC 1.1.1.1, 1.1.1.2, 1.1.1.202, 1.1.1.21, 1.1.1.51), encoded by WP_057713081.1 or WP_057715188.1.
- CoA + NAD+ + Propanal -> H+ + NADH + Propanoyl-CoA in the cytosol. Methylmalonate-semialdehyde dehydrogenase (propanol) (EC 1.2.1.87), encoded by WP_090456759.1.
Subsystem: 1 2 Propanediol Catabolism

- Acetamide + H2O -> Acetate + Ammonium in the cytosol. Acetamidase (EC 3.5.1.4), encoded by WP_090456699.1.
Subsystem: Alanine, aspartate and glutamate metabolism

- 2-Demethylmenaquinone 8 + S-Adenosyl-L-methionine + H+ -> S-Adenosyl-L-homocysteine + Menaquinol 8 in the cytosol. S-adenosylmethione:2-demthylmenaquinone methyltransferase (menaquinone 8), encoded by WP_090454771.1.
Subsystem: Ubiquinone Biosynthesis

- L-Carnosine + H2O -> Beta-Alanine + L-Histidine in the cytosol. Nalpha-(beta-alanyl)-L-histidine hydrolase IR, encoded by WP_090456011.1 or WP_090456488.1.
- Beta-Alanine + Pyruvate <-> L-Alanine + Malonate semialdehyde in the cytosol. B alanine pyruvate aminotransferase (EC 2.6.1.18), encoded by WP_090452968.1.
Subsystem: beta-Alanine metabolism

- ATP + H+ + Pantetheine 4'-phosphate -> Dephospho-CoA + Diphosphate in the cytosol. ATP:pantetheine-4'-phosphate adenylyltransferase (EC 2.7.7.3), encoded by WP_046039203.1.
Subsystem: Cofactor and Prosthetic Group Biosynthesis, Pantothenate and CoA Biosynthesis

- Arsenate + Reduced thioredoxin + 2 H+ -> Arsenite + H2O + Oxidized thioredoxin in the cytosol. Arsenate reductase (thioredoxin) (EC 1.20.4.1, 1.20.4.4), encoded by WP_090456544.1.
Subsystem: arsenate detoxification II

- 2 Hydrogen peroxide -> 2 H2O + O2 in the cytosol. Catalase (EC 1.11.1.21, 1.11.1.6), encoded by WP_090456289.1.
- 2 H+ + 2 Superoxide anion -> Hydrogen peroxide + O2 in the cytosol. Superoxide dismutase (EC 1.15.1.1), encoded by WP_008022038.1 or WP_090453090.1.
Subsystem: ROS Detoxification

- Carbon monoxide + Oxidized ferredoxin + H2O -> CO2 + Reduced ferredoxin + 2 H+ in the cytosol. CO2FO, encoded by WP_008000390.1.
- H+ + NADPH + Succinyl-CoA <-> CoA + NADP+ + Succinic semialdehyde in the cytosol. Succinyl-coA reductase (NADPH) (EC 1.2.1.76), encoded by WP_090456304.1.
Subsystem: Oxidoreduction of electron transfer metabolites

- Carbon monoxide + 2 Oxidized ferredoxin + H2O <-> CO2 + 2 Reduced ferredoxin + 2 H+ in the cytosol. MNXR26399, encoded by WP_015095868.1.
Subsystem: Carbon metabolism

- Hydrogen cyanide + Thiosulfate -> H+ + Sulfite + Thiocyanate in the cytosol. Cyanide sulfurtransferase (EC 2.8.1.1), encoded by WP_008051614.1 or WP_057712254.1 or WP_057715203.1 or WP_090451962.1.
Subsystem: Sulfite metabolism

- L-2,4-Diaminobutanoate + 2-Oxoglutarate + H+ <-> L-Aspartate 4-semialdehyde + L-Glutamate in the cytosol. DABA aminotransferase, encoded by WP_090456864.1 or WP_090457010.1.
Subsystem: Alternate Carbon and Nitrogen source, Ectoine Metabolism

- 7,8-Dihydrofolate + H+ + NADH -> NAD+ + 5,6,7,8-Tetrahydrofolate in the cytosol. Dihydrofolate reductase (NAD+) (EC 1.5.1.3), no gene assigned.
Subsystem: One carbon pool by folate

- 1,2-Dihydroxy-1,2-dihydrophenylacetyl-CoA + CoA + 2 H2O -> (3S)-3-Hydroxyadipyl-CoA + Acetyl-CoA + Hydrogen + H+ in the cytosol. 1,2-Dihydroxy-1,2-dihydrophenylacetyl-CoA Hydratase/Isomerase/Ketothiolase complex, encoded by WP_090455096.1.
Subsystem: Phenylacetyl-CoA pathway

- N-Carbamoyl-L-aspartate + H+ <-> (S)-Dihydroorotate + H2O in the cytosol. DHR_1, encoded by WP_057715760.1.
Subsystem: Pyrimidine metabolism (De novo)

- Deamino-NAD+ + H2O -> AMP + 2 H+ + Nicotinate D-ribonucleotide in the cytosol. Deamino-NAD+ nucleotidohydrolase (EC 3.6.1.22, 3.6.1.9), encoded by WP_057716272.1 or WP_090456306.1.
Subsystem: NAD Metabolism

- 2,3-diketo-5-methylthio-1-phosphopentane + H2O -> 1,2-Dihydroxy-5-(methylthio)pent-1-en-3-one + Phosphate in the cytosol. Enolase-phosphatase E1 (EC 3.1.3.77), encoded by WP_090453991.1.
Subsystem: Methionine Salvage

- 2 Formaldehyde + H2O -> Formate + H+ + Methanol in the cytosol. Formaldehyde dismutase, encoded by WP_090451825.1.
Subsystem: Formaldehyde Metabolism

- Formate + NAD+ -> CO2 + NADH in the cytosol. Formate dehydrogenase (EC 1.2.1.2), encoded by WP_090452539.1 or WP_090452541.1 or WP_090457542.1 or (WP_056855147.1 and WP_057716316.1 and WP_090453220.1 and WP_090453221.1) or (WP_057714811.1 and WP_057714813.1 and WP_090455242.1 and WP_139212698.1).
Subsystem: Methane metabolism

- 2 Reduced ferredoxin + H+ + NADP+ <-> 2 Oxidized ferredoxin + NADPH in the cytosol. Ferredoxin---NADP+ reductase (EC 1.18.1.2), encoded by WP_208601456.1.
Subsystem: Photosynthesis

- D-Galactose 6-phosphate <-> D-Tagatose 6-phosphate in the cytosol. Galactose-6-phosphate isomerase, no gene assigned.
- Alpha-D-Galactose 1-phosphate + H+ + UTP <-> Diphosphate + UDPgalactose in the cytosol. Galactose 1 phosphate uridylyltransferase (EC 2.7.7.10, 2.7.7.64), no gene assigned.
Subsystem: Galactose metabolism

- Adenosyl cobinamide + GTP <-> Adenosyl cobinamide phosphate + GDP + H+ in the cytosol. GDOCBIK, no gene assigned.
Subsystem: Vitamin B12 and protoheme metabolism

- 5 L Glutamyl L alanine -> 5-Oxoproline + L-Alanine in the cytosol. GGLUCT2, no gene assigned.
- ATP + (R)-3-Hydroxybutanoate + 2 L-Lysine + 2 NADP+ + 3.5 O2 + Octanoyl-CoA (n-C8:0CoA) + Salicylate + L-Serine -> ADP + Carboxymycobactin T (R=8 carbon, final carbon is carboxyl group) + CO2 + CoA + 5 H2O + 2 H+ + 2 NADPH + Phosphate in the cytosol. MCBTS3, encoded by WP_090452362.1 and WP_090456922.1.
Subsystem: Membrane Metabolism

- 2-Oxoglutarate + 2 Reduced ferredoxin + L-Glutamine + 2 H+ -> 2 Oxidized ferredoxin + 2 L-Glutamate in the cytosol. Glutamate synthase (ferredoxin), encoded by WP_090453300.1.
Subsystem: Amino acid metabolism: Alanine, Aspartate and Glutamate metabolism

- 2 Reduced glutathione + Hydrogen peroxide -> Oxidized glutathione + 2 H2O in the cytosol. Glutathione peridoxase (EC 1.11.1.9), encoded by WP_056727098.1 or WP_056728393.1 or WP_090453930.1.
- 5-Oxoproline + ATP + 2 H2O -> ADP + L-Glutamate + H+ + Phosphate in the cytosol. 5-Oxoproline amidohydrolase (ATP-hydrolysing) (ir) (EC 3.5.2.9), no gene assigned.
Subsystem: Glutathione metabolism

- 4-Methyl-5-(2-hydroxyethyl)-thiazole + ATP -> 4-Methyl-5-(2-phosphoethyl)-thiazole + ADP + H+ in the cytosol. Hydroxyethylthiazole kinase, no gene assigned.
- Hydrogen peroxide + Reduced thioredoxin -> 2 H2O + Oxidized thioredoxin in the cytosol. Hydrogen peroxide reductase (thioredoxin) (EC 1.11.1.15, 1.11.1.16), encoded by WP_057713649.1 or WP_090457015.1 or (WP_003206727.1 and WP_090453677.1) or (WP_057713433.1 and WP_057713649.1) or (WP_057713433.1 and WP_090457015.1) or (WP_090451668.1 and WP_090453677.1) or (WP_090453677.1 and WP_090457726.1).
Subsystem: Cofactor and Prosthetic Group Metabolism

- Hydroxymethylglutaryl CoA -> Acetoacetate + Acetyl-CoA in the cytosol. Hydroxymethylglutaryl-CoA lyase (EC 4.1.3.4), encoded by WP_090456652.1.
Subsystem: Terpenoid backbone biosynthesis

- 5 H+ + 3 NADPH + 3 O2 + Protoheme -> Biliverdin cytosol + Carbon monoxide + Fe2+ + 3 H2O + 3 NADP+ in the cytosol. Heme oxygenase 1 (EC 1.14.99.3), encoded by WP_090457418.1.
Subsystem: Heme Degradation

- (S)-3-Methyl-2-oxopentanoate + L-Glutamate <-> 2-Oxoglutarate + L-Isoleucine in the cytosol. Branched-chain-amino-acid transaminase, encoded by WP_090457746.1.
- (S)-3-Methyl-2-oxopentanoate + CoA + 4 H+ + NAD+ -> CO2 + 2-methylbutanoyl-CoA + NADH in the cytosol. OIVD2E, no gene assigned.
Subsystem: Stickland Reaction

- (S)-2-Aceto-2-hydroxybutanoate -> (R)-3-Hydroxy-3-methyl-2-oxopentanoate in the cytosol. Ketol-acid reductoisomerase, no gene assigned.
- (R)-3-Hydroxy-3-methyl-2-oxopentanoate + H+ + NADPH -> (R)-2,3-Dihydroxy-3-methylpentanoate + NADP+ in the cytosol. Ketol-acid reductoisomerase, (R)-2,3-Dihydroxy-3-methylpentanoate forming, no gene assigned.
Subsystem: Amino acid metabolism: Valine, Leucine and Isoleucine biosynthesis

- Acetyl-CoA + 20 H+ + 7 Malonyl CoA + 14 NADPH -> 7 CO2 + 8 CoA + 6 H2O + Hexadecanoate (n-C16:0) + 14 NADP+ in the cytosol. B-ketoacyl synthetase (palmitate, n-C16:0) (EC 2.3.1.41, 2.3.1.85), encoded by WP_090452718.1 and WP_090452720.1.
Subsystem: Fatty acid elongation

- D-Mannose <-> D-Glucose in the cytosol. Manose epimerase, encoded by WP_090457411.1.
Subsystem: Alternate Carbon

- 2-C-methyl-D-erythritol 4-phosphate + CTP + H+ -> 4-(cytidine 5'-diphospho)-2-C-methyl-D-erythritol + Diphosphate in the cytosol. 2-C-methyl-D-erythritol 4-phosphate cytidylyltransferase, encoded by WP_090453396.1.
Subsystem: Cofactor and Prosthetic Group Biosynthesis, Terpenoid backbone biosynthesis

- D-Glucose 6-phosphate -> 1D-myo-Inositol 1-phosphate in the cytosol. Myo Inositol 1 phosphate synthase (EC 5.5.1.4), no gene assigned.
Subsystem: Inositol phosphate metabolism

- CoA + Malonate semialdehyde + NAD+ -> Acetyl-CoA + CO2 + NADH in the cytosol. Methylmalonate-semialdehyde dehydrogenase (malonic semialdehyde) (EC 1.2.1.18, 1.2.1.27), encoded by WP_090452969.1 or WP_090456033.1.
Subsystem: Inositol Metabolism

- Nitrite [cytosol] <-> Nitrite [extracellular space]. Nitrite transport, extracellular, encoded by WP_090455022.1 or WP_090457905.1.
- Zinc [extracellular space] -> Zinc [cytosol]. Cation Diffusion Facilitator (Cdf) Tcdb:2.A.4.2.3, encoded by WP_057714964.1 or WP_090457368.1.
Subsystem: Channel-type facilitator

- DUDP + H2O -> DUMP + H+ + Phosphate in the cytosol. Nucleoside-diphosphatase (dUDP) (EC 3.6.1.23), encoded by WP_007975171.1.
- ATP + H+ + Sulfate -> Adenosine 5'-phosphosulfate + Diphosphate in the cytosol. Sulfate adenylyltransferase (EC 2.7.7.4), encoded by WP_057715276.1 or WP_256353645.1 or (WP_008046199.1 and WP_090453099.1).
Subsystem: Nucleotides

- H+ + Ammonia <-> Ammonium in the cytosol. Ammomnium proton dissociation, spontaneous (no gene).
Subsystem: Other

- Nitrate [extracellular space] <-> Nitrate [cytosol]. Nitrate transport, extracellular, encoded by WP_090455022.1 or WP_090457905.1.
Subsystem: NO3 transport

- ATP + H2O -> ADP + H+ + Phosphate in the cytosol. Nucleoside-triphosphatase (ATP) (EC 3.6.1.15, 3.6.1.3, 3.6.1.5, 3.6.1.8, 3.6.3.1, 3.6.3.10, 3.6.3.11, 3.6.3.12, 3.6.3.14, 3.6.3.15, 3.6.3.16, 3.6.3.17, 3.6.3.18, 3.6.3.19, 3.6.3.2, 3.6.3.20, 3.6.3.21, 3.6.3.22, 3.6.3.23, 3.6.3.24, 3.6.3.25, 3.6.3.26, 3.6.3.27, 3.6.3.28, 3.6.3.29, 3.6.3.3, 3.6.3.30, 3.6.3.31, 3.6.3.32, 3.6.3.33, 3.6.3.34, 3.6.3.35, 3.6.3.36, 3.6.3.37, 3.6.3.38, 3.6.3.39, 3.6.3.4, 3.6.3.40, 3.6.3.41, 3.6.3.42, 3.6.3.43, 3.6.3.44, 3.6.3.46, 3.6.3.47, 3.6.3.48, 3.6.3.49, 3.6.3.5, 3.6.3.50, 3.6.3.51, 3.6.3.52, 3.6.3.53, 3.6.3.54, 3.6.3.6, 3.6.3.7, 3.6.3.8, 3.6.3.9, 3.6.4.1, 3.6.4.10, 3.6.4.11, 3.6.4.12, 3.6.4.13, 3.6.4.2, 3.6.4.3, 3.6.4.4, 3.6.4.5, 3.6.4.6, 3.6.4.7, 3.6.4.8, 3.6.4.9), encoded by WP_007978809.1 or WP_224795452.1.
- ATP + H2O -> ADP + H+ + Phosphate in the cytosol. ATP maintenance requirement (EC 3.6.1.15, 3.6.1.3, 3.6.1.5), no gene assigned.
Subsystem: Biomass and maintenance functions

- ATP [cytosol] + H2O [cytosol] + Ornithine [extracellular space] -> ADP [cytosol] + H+ [cytosol] + Ornithine [cytosol] + Phosphate [cytosol]. Ornithine transport via ABC system (EC 3.6.3.21), encoded by WP_057712813.1.
Subsystem: ORN transport

- H+ + Oxalate -> CO2 + Formate in the cytosol. Oxalate decarboxylase (EC 4.1.1.2), encoded by WP_090456778.1.
Subsystem: Photorespiration/Glyoxylate Degredation

- 3 H+ + Phosphoenolpyruvate <-> 3-Phosphonopyruvate in the cytosol. PPPM, no gene assigned.
- 3-Phosphonopyruvate <-> Phosphonoacetaldehyde + CO2 + 2 H+ in the cytosol. P3PCL, no gene assigned.
Subsystem: Phosphonate and phosphate metabolism

- Phosphonoacetaldehyde + H2O -> Acetaldehyde + Phosphate in the cytosol. Phosphonoacetaldehyde hydrolase (EC 3.11.1.1), encoded by WP_057715636.1.
Subsystem: aminophosphonate metabolism

- H+ + Lipoamide + Pyruvate -> S-Acetyldihydrolipoamide + CO2 in the cytosol. Pyruvate dehydrogenase (lipoamide) (EC 1.2.4.1), encoded by WP_057712293.1.
- S-Acetyldihydrolipoamide + CoA <-> Acetyl-CoA + Dihydrolipoamide in the cytosol. Pyruvate dehydrogenase (dihydrolipoamide) reversible (EC 2.3.1.12, 2.3.1.168), encoded by WP_090452764.1.
Subsystem: Gluconeogenesis

- Pyridoxamine + Pyruvate <-> L-Alanine + Pyridoxal in the cytosol. Pyridoxamine-pyruvic transaminase, encoded by WP_090454911.1.
- O2 + Pyridoxine -> Hydrogen peroxide + Pyridoxal in the cytosol. Pyridoxine oxidase (EC 1.1.3.12, 1.4.3.5), no gene assigned.
Subsystem: Vitamin B6 metabolism

- O2 + L-Phenylalanine + Tetrahydromonapterin -> Dihydromonapterin + H2O + L-Tyrosine in the cytosol. L Phenylalanine tetrahydrobiopterinoxygen oxidoreductase  Tetrahydromonapterin, encoded by WP_007938547.1 and WP_057715923.1.
Subsystem: Aromatic Compounds Degradation, Homogentisate pathway

- ATP + Glycine + 5-Phospho-beta-D-ribosylamine <-> ADP + N1-(5-Phospho-D-ribosyl)glycinamide + H+ + Phosphate in the cytosol. Phosphoribosylamine---glycine ligase (EC 6.3.4.13), encoded by WP_090452915.1.
Subsystem: Purine metabolism (De novo)

- Alpha-D-Ribose 5-phosphate + Uracil -> H2O + Pseudouridine 5 phosphate in the cytosol. Pseudouridylate synthase, encoded by WP_008052092.1 or WP_090457044.1.
Subsystem: Translation

- Phosphoenolpyruvate [cytosol] + D-Sorbitol [extracellular space] -> Pyruvate [cytosol] + D-Sorbitol 6-phosphate [cytosol]. D-sorbitol transport via PEP:Pyr PTS, encoded by WP_090451999.1.
- H2O [cytosol] + Phosphoenolpyruvate [cytosol] + UDP-N-acetyl-3-O-(1-carboxyvinyl)-D-glucosamine [extracellular space] -> 3 H+ [cytosol] + Phosphate [cytosol] + Pyruvate [cytosol] + UDP-N-acetyl-3-O-(1-carboxyvinyl)-D-glucosamine [cytosol]. UACCpts, no gene assigned.
Subsystem: PEP-dependent transporter

- L-Cysteine + 1-deoxy-D-xylulose + Oxidized ferredoxin + L-Tyrosine -> 4-Hydroxy-benzyl alcohol + 4-Methyl-5-(2-hydroxyethyl)-thiazole + CO2 + Reduced ferredoxin + H2O + 2 H+ + Ammonium + Pyruvate in the cytosol. Thiazole synthesis from xylulose, encoded by WP_090451985.1.
Subsystem: Thiamine metabolism

- DUMP + Reduced FMN + 5,10-Methylenetetrahydrofolate -> DTMP + FMN C17H19N4O9P + 5,6,7,8-Tetrahydrofolate in the cytosol. TMDSf (EC 2.1.1.45), no gene assigned.
Subsystem: Nucleotide interconversion

- H2O + UDP-N-acetyl-D-glucosamine <-> N-Acetyl-D-mannosamine + H+ + UDP in the cytosol. UDP-N-acetyl-D-glucosamine 2-epimerase (Hydrolysis) (EC 3.2.1.183, 5.1.3.14, 5.1.3.7), encoded by WP_090457125.1.
Subsystem: Aminosugar metabolism

- H2O + 2 H+ + Urea -> CO2 + 2 Ammonium in the cytosol. Urease (EC 3.5.1.5), encoded by WP_090452850.1 or WP_090456482.1 or (WP_057712192.1 and WP_057712195.1 and WP_090452872.1) or (WP_057712192.1 and WP_057712195.1 and WP_057712213.1 and WP_090452848.1 and WP_090452850.1 and WP_090452852.1 and WP_090452872.1 and WP_090452878.1).
Subsystem: UREA CYCLE